Organism: Rattus norvegicus
Category: Metabolic

Description:
A triglyceride (TG, triacylglycerol, TAG, or triacylglyceride) is an ester derived from glycerol and three fatty acids. Triglycerides are the main constituents of body fat in humans and other animals, as well as vegetable fat. They are also present in the blood to enable the bidirectional transference of adipose fat and blood glucose from the liver, and are a major component of human skin oils (Wikipedia). De novo biosynthesis of triglycerides is also known as the phosphatidic acid pathway, and it is mainly associated with the liver and adipose tissue. All membrane-localized enzymes are coloured dark green in the image. First, dihydroxyacetone phosphate (or glycerone phosphate) from glycolysis is used by the cytosolic enzyme glycerol-3-phosphate dehydrogenase [NAD(+)] to synthesize sn-glycerol 3-phosphate. Second, the mitochondrial outer membrane enzyme glycerol-3-phosphate acyltransferase esterifies an acyl-group to the sn-1 position of sn-glycerol 3-phosphate to form 1-acyl-sn-glycerol 3-phosphate (lysophosphatidic acid or LPA). The next three steps are localized to the endoplasmic reticulum membrane. The enzyme 1-acyl-sn-glycerol-3-phosphate acyltransferase converts LPA into phosphatidic acid (1,2-diacyl-sn-glycerol 3-phosphate) by esterifying an acyl-group to the sn-2 position of the glycerol backbone. Next, magnesium-dependent phosphatidate phosphatase catalyzes the conversion of phosphatidic acid into diacylglycerol. Last, the enzyme diacylglycerol O-acyltransferase synthesizes triacylglycerol from diacylglycerol and a fatty acyl-CoA.

Reactions:
1. NADH + Dihydroxyacetone phosphate + Hydrogen Ion => NAD + Glycerol 3-phosphate; enzyme: Glycerol-3-phosphate dehydrogenase [NAD(+)], cytoplasmic (Gpd1l)
2. Eicosadienoyl-CoA + Glycerol 3-phosphate => Coenzyme A + LPA(20:2(11Z,14Z)/0:0); enzyme: Glycerol-3-phosphate acyltransferase 2, mitochondrial (Gpat2)
3. Transport: LPA(20:2(11Z,14Z)/0:0) [Mitochondrial Outer Membrane] => LPA(20:2(11Z,14Z)/0:0) [Endoplasmic Reticulum Membrane]
4. Eicosapentaenoyl-CoA + LPA(20:2(11Z,14Z)/0:0) => Coenzyme A + PA(20:2(11Z,14Z)/20:5(5Z,8Z,11Z,14Z,17Z)); enzyme: 1-acylglycerol-3-phosphate O-acyltransferase 1
5. Water + PA(20:2(11Z,14Z)/20:5(5Z,8Z,11Z,14Z,17Z)) => DG(20:2(11Z,14Z)/20:5(5Z,8Z,11Z,14Z,17Z)/0:0) + Phosphate; enzyme: Lipin 2
6. Osbondoyl-CoA + DG(20:2(11Z,14Z)/20:5(5Z,8Z,11Z,14Z,17Z)/0:0) => Coenzyme A + TG(20:2(11Z,14Z)/20:5(5Z,8Z,11Z,14Z,17Z)/22:5(4Z,7Z,10Z,13Z,16Z)); enzyme: Diacylglycerol O-acyltransferase (Dgat1)

Linked pathways:
Glycolysis via Dihydroxyacetone phosphate

Proteins:
Glycerol-3-phosphate dehydrogenase [NAD(+)] (Gpd1l, D3ZAP9); Glycerol-3-phosphate acyltransferase 2, mitochondrial (Gpat2, D3ZI76); 1-acylglycerol-3-phosphate O-acyltransferase 1; Lipin 2; Diacylglycerol O-acyltransferase 1 (Dgat1, Q9ERM3)

Metabolites:
Coenzyme A; DG(20:2(11Z,14Z)/20:5(5Z,8Z,11Z,14Z,17Z)/0:0); Dihydroxyacetone phosphate; Eicosadienoyl-CoA; Eicosapentaenoyl-CoA; Glycerol 3-phosphate; Hydrogen Ion; LPA(20:2(11Z,14Z)/0:0); NAD; NADH; Osbondoyl-CoA; PA(20:2(11Z,14Z)/20:5(5Z,8Z,11Z,14Z,17Z)); Phosphate; TG(20:2(11Z,14Z)/20:5(5Z,8Z,11Z,14Z,17Z)/22:5(4Z,7Z,10Z,13Z,16Z)); Water

Pathway: De Novo Triacylglycerol Biosynthesis TG(20:2(11Z,14Z)/20:5(5Z,8Z,11Z,14Z,17Z)/22:5(4Z,7Z,10Z,13Z,16Z)) (SMP0091815, PW092836)